Cardiolipin Biosynthesis CL(i-14:0/i-20:0/i-20:0/21:0) (SMP0528675)

Organism: Mus musculus
Category: Metabolite Pathway / Metabolic

Reactions among these elements
1. Dihydroxyacetone phosphate + NADH => Glycerol 3-phosphate + NAD; catalysed by Glycerol-3-phosphate dehydrogenase [NAD(+)], cytoplasmic (Gpd1)
2. Isotetradecanoyl-CoA + Glycerol 3-phosphate => Coenzyme A + LysoPA(i-14:0/0:0); catalysed by Glycerol-3-phosphate acyltransferase

Proteins
Glycerol-3-phosphate dehydrogenase [NAD(+)], cytoplasmic (Gpd1, P13707); Glycerol-3-phosphate dehydrogenase [NAD(+)], cytoplasmic (Gpd1, Q5DTS5); 1-Acyl-sn-glycerol-3-phosphate acyltransferase epsilon (Agpat5, Q9D1E8); 1-acyl-sn-glycerol-3-phosphate acyltransferase epsilon (Agpat5, Q8CGN6); Phosphatidate cytidylyltransferase 2 (Cds2, Q99L43); Phosphatidate cytidylyltransferase 2 (Cds2, Q6NSU1); CDP-diacylglycerol--glycerol-3-phosphate 3-phosphatidyltransferase, mitochondrial (Pgs1, Q8BHF7); CDP-diacylglycerol--glycerol-3-phosphate 3-phosphatidyltransferase, mitochondrial (Pgs1, Q8R4R7); Phosphatidylglycerophosphatase and protein-tyrosine phosphatase 1 (Ptpmt1, Q66GT5); Phosphatidylglycerophosphatase and protein-tyrosine phosphatase 1 (Ptpmt1, Q9D622); Glycerol-3-phosphate acyltransferase; Cardiolipin synthase

Genes in the diagram
Gpam, Crls1

Metabolites
CDP-DG(i-14:0/i-20:0); Coenzyme A; Cytidine monophosphate; Cytidine triphosphate; Dihydroxyacetone phosphate; Glycerol 3-phosphate; Hydrogen Ion; Isoeicosanoyl-CoA; Isotetradecanoyl-CoA; LysoPA(i-14:0/0:0); NAD; NADH; PG(16:0/16:0); Phosphate; Pyrophosphate; Water

Summary
Cardiolipin (CL) is an important component of the inner mitochondrial membrane where it constitutes about 20% of the total lipid composition. It is essential for the optimal function of numerous enzymes that are involved in mitochondrial energy metabolism (Wikipedia). Cardiolipin biosynthesis occurs mainly in the mitochondria, but there also exists an alternative synthesis route for CDP-diacylglycerol that takes place in the endoplasmic reticulum. This second route may supplement this pathway. All membrane-localized enzymes are coloured dark green in the image. First, dihydroxyacetone phosphate (or glycerone phosphate) from glycolysis is used by the cytosolic enzyme glycerol-3-phosphate dehydrogenase [NAD(+)] to synthesize sn-glycerol 3-phosphate. Second, the mitochondrial outer membrane enzyme glycerol-3-phosphate acyltransferase esterifies an acyl-group to the sn-1 position of sn-glycerol 3-phosphate to form 1-acyl-sn-glycerol 3-phosphate (lysophosphatidic acid or LPA). Third, the enzyme 1-acyl-sn-glycerol-3-phosphate acyltransferase converts LPA into phosphatidic acid (PA or 1,2-diacyl-sn-glycerol 3-phosphate) by esterifying an acyl-group to the sn-2 position of the glycerol backbone. PA is then transferred to the inner mitochondrial membrane to continue cardiolipin synthesis. Fourth, magnesium-dependent phosphatidate cytidylyltransferase catalyzes the conversion of PA into CDP-diacylglycerol. Fifth, CDP-diacylglycerol--glycerol-3-phosphate 3-phosphatidyltransferase synthesizes phosphatidylglycerophosphate (PGP). Sixth, phosphatidylglycerophosphatase and protein-tyrosine phosphatase dephosphorylates PGP to form phosphatidylglycerol (PG). Last, cardiolipin synthase catalyzes the synthesis of cardiolipin by transferring a phosphatidyl group from a second CDP-diacylglycerol to PG. It requires a divalent metal cation cofactor.

References
PMID 3027100, PMID 3755721, PMID 3015943, PMID 1721057, PMID 16682971, PMID 16141072